# Efferocytosis - Sphingobium sp. CAP-1
KEGG pathway spca04148
Organism: Sphingobium sp. CAP-1 (Prokaryotes > Bacteria > Alphaproteobacteria > Sphingobium)
The steps and any description are KEGG's general ones. This genome's genes are matched to them by orthology.
Only part of this genome's gene assignments is listed here.
Class: Cellular Processes > Transport and catabolism

Genes
petA (GL174_14040): ubiquinol-cytochrome c reductase iron-sulfur subunit [K00411; EC 7.1.1.8]
